160422_test (tlawrence3/Tasmanian-Devil): Fructose and mannose metabolism
Organism: Saccharomyces cerevisiae S288C
3 reactions and 3 genes.
The model file names no subsystems; reactions are grouped by the subsystem or pathway that their identifiers have in BiGG, VMH, KEGG or MetaCyc, so a group may be only a fragment of its pathway.

1. Mannose 1 phosphate guanylyltransferase (R_MAN1PT), EC 2.7.7.13
   GTP + H + D Mannose 1 phosphate → GDP D mannose + Diphosphate  (cytosol)
   Genes: PSA1

2. D sorbitol reductase (R_SBTR), EC 1.1.1.19, 1.1.1.2, 1.1.1.21
   D_Glucose + H + Nicotinamide adenine dinucleotide phosphate reduced → NADP+ + D_Sorbitol  (cytosol)
   Genes: GRE3

3. D sorbitol dehydrogenase  D fructose producing (R_SBTD_D2), EC 1.1.1.14, 1.1.1.15
   NAD+ + D_Sorbitol → D_Fructose + H + Nicotinamide adenine dinucleotide reduced  (cytosol)
   Genes: SOR1

Genes: PSA1, SOR1, GRE3